Fatty Acid Metabolism in an organism or community that the file does not name
Subsystem of YT_bin_21_pep (JianfengLiu1/Biohydrogen_GEMs_iMeta), a genome-scale metabolic model of an organism or community that the file does not name. It holds 7 reactions.
The model file names no subsystems; reactions are grouped by the subsystem or pathway that their identifiers have in BiGG, VMH, KEGG or MetaCyc, so a group may be only a fragment of its pathway.

1. Palmitoyl CoA desaturase  n C160CoA   n C161CoA (DESAT16), EC 1.14.19.1
   H+ + NADPH + O2 + Palmitoyl-CoA (n-C16:0CoA) -> 2 H2O + Hexadecenoyl-CoA (n-C16:1CoA) + NADP+  (cytosol)

2. Stearoyl CoA desaturase  n C180CoA   n C181CoA (DESAT18), EC 1.14.19.1
   H+ + NADPH + O2 + Stearoyl-CoA (n-C18:0CoA) -> 2 H2O + NADP+ + Octadecenoyl-CoA (n-C18:1CoA)  (cytosol)

3. Fatty acid oxidation (tetradecanoate) (FAO1)
   ATP + 7 CoA + 6 FAD + 6 H2O + 6 NAD+ + Tetradecanoate (n-C14:0) -> 7 Acetyl-CoA + AMP + 6 FADH2 + 6 H+ + 6 NADH + Diphosphate  (cytosol)

4. FAO10
   ATP + 9 CoA + 7 FAD + 8 H2O + 8 NAD+ + Octadecenoate (n-C18:1) -> 9 Acetyl-CoA + AMP + 7 FADH2 + 8 H+ + 8 NADH + Diphosphate  (cytosol)

5. FAO11
   ATP + 8 CoA + 6 FAD + 7 H2O + Hexadecenoate (n-C16:1) + 7 NAD+ -> 8 Acetyl-CoA + AMP + 6 FADH2 + 7 H+ + 7 NADH + Diphosphate  (cytosol)

6. Fatty acid synthase  n C100 (FAS100), EC 2.3.1.85
   3 H+ + Malonyl CoA + 2 NADPH + Octanoate (n-C8:0) -> CO2 + CoA + Decanoate (n-C10:0) + H2O + 2 NADP+  (cytosol)

7. Fatty acid synthase  n C120 (FAS120), EC 2.3.1.85
   Decanoate (n-C10:0) + 3 H+ + Malonyl CoA + 2 NADPH -> CO2 + CoA + Dodecanoate (n-C12:0) + H2O + 2 NADP+  (cytosol)